Path2Models BMID000000141844: Lysine biosynthesis
Organism: Thermovibrio ammonificans (strain DSM 15698 / JCM 12110 / HB-1)
18 reactions and 26 genes.
The model assigns no subsystems; reactions are grouped by the KEGG pathway of their KEGG reaction, so a group may be only a fragment of its pathway. Arrows are two-way because the pipeline did not curate directions.

1. ATP:L-aspartate 4-phosphotransferase (MNXR861_i), EC 2.7.2.4
   ATP + L-aspartate(1-) ⇌ 4-phosphonato-L-aspartic acid(2-) + ADP  (intracellular)
   Genes: Theam_0374 or MetaCyc_GI3X_389_MONOMER
   KEGG R00480

2. L-Aspartate-4-semialdehyde:NADP+ oxidoreductase (phosphorylating) (MNXR832_i), EC 1.2.1.11
   H(+) + 4-phosphonato-L-aspartic acid(2-) + NADPH ⇌ L-aspartate 4-semialdehyde + NADP(+) + phosphate  (intracellular)
   Genes: Theam_0349 or MetaCyc_GI3X_364_MONOMER
   KEGG R02291

3. L-Homoserine:NAD+ oxidoreductase (MNXR3044_i), EC 1.1.1.3
   H(+) + NADH(2-) + L-aspartate 4-semialdehyde ⇌ L-homoserine zwitterion + NAD(+)  (intracellular)
   Genes: Theam_0190
   KEGG R01773

4. L-homoserine:NADP+ oxidoreductase (MNXR3045_i), EC 1.1.1.3
   H(+) + L-aspartate 4-semialdehyde + NADPH ⇌ L-homoserine zwitterion + NADP(+)  (intracellular)
   Genes: Theam_0190 or MetaCyc_GI3X_196_MONOMER
   KEGG R01775

5. 2,3,4,5-Tetrahydrodipicolinate:NADP+ oxidoreductase (MNXR1556_i), EC 1.3.1.26
   H(+) + NADPH + (S)-2,3-dihydrodipicolinate ⇌ (S)-2,3,4,5-tetrahydrodipicolinate(2-) + NADP(+)  (intracellular)
   Genes: Theam_0184
   KEGG R04199

6. 2,3,4,5-Tetrahydrodipicolinate:NAD+ oxidoreductase (MNXR15595_i), EC 1.3.1.26
   H(+) + NADH(2-) + (S)-2,3-dihydrodipicolinate ⇌ (S)-2,3,4,5-tetrahydrodipicolinate(2-) + NAD(+)  (intracellular)
   Genes: Theam_0184
   KEGG R04198

7. Succinyl-CoA:2,3,4,5-tetrahydropyridine-2,6-dicarboxylate N-succinyltransferase (MNXR5036_i), EC 2.3.1.117
   H2O + (S)-2,3,4,5-tetrahydrodipicolinate(2-) + succinyl-CoA(5-) ⇌ CoA + L-2-succinylamino-6-oxoheptanedioate(3-)  (intracellular)
   Genes: Theam_1246
   KEGG R04365

8. N-Succinyl-L-2,6-diaminoheptanedioate:2-oxoglutarate amino-transferase (MNXR32377_i), EC 2.6.1.17
   L-2-succinylamino-6-oxoheptanedioate(3-) + L-glutamate ⇌ N-(3-carboxylatopropionyl)-LL-2,6-diaminopimelate(2-) + 2-oxoglutarate  (intracellular)
   Genes: MetaCyc_GI3X_607_MONOMER
   KEGG R04475

9. acetyl-CoA:2-oxoglutarate C-acetyltransferase (thioester-hydrolysing, carboxymethyl forming) (MNXR2925_i), EC 2.3.3.14, 4.1.3.21
   H2O + 2-oxoglutarate + acetyl-CoA(4-) ⇌ H(+) + (2R)-homocitrate + CoA  (intracellular)
   Genes: MetaCyc_GI3X_388_MONOMER
   KEGG R00271

10. 2-Hydroxybutane-1,2,4-tricarboxylate hydro-lyase (MNXR3441_i), EC 4.2.1.114, 4.2.1.36, 4.2.1.79
   H2O + but-1-ene-1,2,4-tricarboxylate ⇌ (2R)-homocitrate  (intracellular)
   Genes: Theam_1024
   KEGG R03444

11. N-Succinyl-LL-2,6-diaminoheptanedioate amidohydrolase (MNXR4792_i), EC 3.5.1.18
   succinate(2-) + (2S,6S)-2,6-diaminopimelic acid dizwitterion ⇌ N-(3-carboxylatopropionyl)-LL-2,6-diaminopimelate(2-) + H2O  (intracellular)
   Genes: Theam_0715 or MetaCyc_GI3X_734_MONOMER
   KEGG R02734

12. R04336 (MNXR15641_i), EC 3.5.99.-
   H(+) + H2O + (S)-2,3,4,5-tetrahydrodipicolinate(2-) ⇌ (S)-2-amino-6-oxopimelate  (intracellular)
   KEGG R04336

13. L-aspartate-4-semialdehyde hydro-lyase [adding pyruvate and cyclizing; (2S,4S)-4-hydroxy-2,3,4,5-tetrahydrodipicolinate-forming] (MNXR61396_i), EC 4.3.3.-, 4.3.3.7
   pyruvate + L-aspartate 4-semialdehyde ⇌ H(+) + H2O + (4S)-4-hydroxy-2,3,4,5-tetrahydro-(2S)-dipicolinate  (intracellular)
   Genes: Theam_0182 or MetaCyc_GI3X_188_MONOMER
   KEGG R10147

14. UDP-N-acetylmuramoyl-L-alanyl-D-glutamyl-meso-2,6-diaminoheptanedioate:D-alanyl-D-alanine ligase(ADP-forming) (MNXR5251_i), EC 6.3.2.10, 6.3.2.15
   H(+) + UDP-N-acetylmuramoyl-L-alanyl-D-glutamyl-6-carboxy-L-lysyl-D-alanyl-D-alanine + ADP + phosphate ⇌ UDP-N-acetylmuramoyl-L-alanyl-D-gamma-glutamyl-meso-2,6-diaminoheptanedioate(4-) + ATP + D-alanyl-D-alanine  (intracellular)
   Genes: Theam_0853 or MetaCyc_GI3X_876_MONOMER
   KEGG R04617

15. UDP-N-acetylmuramoyl-L-alanyl-D-glutamate:(L)-meso-2,6-diaminoheptanedioate gamma-ligase (ADP-forming) (MNXR5186_i), EC 6.3.2.13
   H(+) + UDP-N-acetylmuramoyl-L-alanyl-D-gamma-glutamyl-meso-2,6-diaminoheptanedioate(4-) + ADP + phosphate ⇌ ATP + meso-2,6-diaminopimelic acid dizwitterion + UDP-N-acetylmuramoyl-L-alanyl-D-glutamate(4-)  (intracellular)
   Genes: Theam_0854 or MetaCyc_GI3X_877_MONOMER
   KEGG R02788

16. LL-2,6-Diaminoheptanedioate 2-epimerase (MNXR1432_i), EC 5.1.1.7
   (2S,6S)-2,6-diaminopimelic acid dizwitterion ⇌ meso-2,6-diaminopimelic acid dizwitterion  (intracellular)
   Genes: Theam_1266 or MetaCyc_GI3X_1297_MONOMER
   KEGG R02735

17. meso-2,6-diaminoheptanedioate carboxy-lyase (L-lysine-forming) (MNXR1430_i), EC 4.1.1.20
   H(+) + meso-2,6-diaminopimelic acid dizwitterion ⇌ CO(2) + L-lysinium(1+)  (intracellular)
   Genes: Theam_0631 or Theam_0938 or MetaCyc_GI3X_650_MONOMER or MetaCyc_GI3X_961_MONOMER
   KEGG R00451

18. N6-Acetyl-LL-2,6-diaminoheptanedioate amidohydrolase (MNXR6536_i), EC 3.5.1.47
   acetate + (2S,6S)-2,6-diaminopimelic acid dizwitterion ⇌ N-acetyl-LL-2,6-diaminopimelate(1-) + H2O  (intracellular)
   Genes: MetaCyc_GI3X_80_MONOMER
   KEGG R02733